One subsystem of Path2Models BMID000000141389, a genome-scale metabolic model of Desulfurispirillum indicum (strain ATCC BAA-1389 / S5): 2 reactions and 2 genes.
The model assigns no subsystems; reactions are grouped by the KEGG pathway of their KEGG reaction, so a group may be only a fragment of its pathway. Arrows are two-way because the pipeline did not curate directions.

- H2O + 3-phenylphenol + NADP(+) <-> H(+) + dioxygen + NADPH + toluene in the intracellular. Toluene,NADPH:oxogen oxidoreductase (3-hydroxylating) (EC 1.14.13.-), encoded by Selin_1577. KEGG R03562.
- H2O + (E)-2-benzylidenesuccinyl-CoA(5-) <-> 2-carboxymethyl-3-hydroxyphenylpropionyl-CoA in the intracellular. R05599 (EC 4.2.1.-), encoded by MetaCyc_GHGZ_1429_MONOMER. KEGG R05599.

Genes: Selin_1577, MetaCyc_GHGZ_1429_MONOMER

Subsystem: Toluene degradation